One subsystem of AGORA2 Escherichia coli DEC10B, a genome-scale metabolic model of Escherichia coli DEC10B, version 2.01: 38 reactions and 64 genes.

- Water + Salicin 6-phosphate -> 2-(Hydroxymethyl)phenol + D-Glucose 6-phosphate in the cytosol. 6-phospho-beta-glucosidase (EC 3.2.1.86), encoded by BE88_RS25770 or WP_000078722.1 or WP_000289467.1 or WP_001375550.1 or WP_000110313.1 or BE88_RS12560 or BE88_RS21530. MetaNetX MNXR68225.
- D-Glucose 6-phosphate <-> beta-D-glucose 6-phosphate in the cytosol. alpha-D-Glucose 6-phosphate ketol-isomerase (EC 5.3.1.9), encoded by WP_000790012.1 or BE88_RS27415. MetaNetX MNXR69084.
- beta-D-glucose 6-phosphate <-> D-Fructose 6-phosphate in the cytosol. beta-D-Glucose 6-phosphate ketol-isomerase (EC 5.3.1.9), encoded by WP_000790012.1 or BE88_RS27415. MetaNetX MNXR82946.
- ATP + D-Fructose 6-phosphate -> ADP + D-Fructose 1,6-bisphosphate + proton in the cytosol. Phosphofructokinase (EC 2.7.1.11), encoded by 868181.3.2762_23.peg or 868181.3.4953_22.peg. MetaNetX MNXR102507.
- D-Fructose 1,6-bisphosphate <-> Dihydroxyacetone phosphate + Glyceraldehyde 3-phosphate in the cytosol. Fructose-Bisphosphate Aldolase (EC 4.1.2.13), encoded by 868181.3.3263_4.peg or 868181.3.4371_5.peg. Rhea 14732; KEGG R01068; MetaNetX MNXR99459.
- Dihydroxyacetone phosphate <-> Glyceraldehyde 3-phosphate in the cytosol. Triose-Phosphate Isomerase (EC 5.3.1.1), encoded by 868181.3.4950_45.peg. KEGG R01015; MetaNetX MNXR104918.
- Glyceraldehyde 3-phosphate + Nicotinamide adenine dinucleotide + hydrogenphosphate <-> 3-Phospho-D-glyceroyl phosphate + proton + Nicotinamide adenine dinucleotide - reduced in the cytosol. Glyceraldehyde-3-Phosphate Dehydrogenase (EC 1.2.1.12, 1.2.1.59), encoded by 868181.3.2423_11.peg. Rhea 10303; KEGG R01061; MetaNetX MNXR100040.
- 3-Phospho-D-glyceroyl phosphate + Water -> 3-Phospho-D-glycerate + proton + hydrogenphosphate in the cytosol. Acylphosphatase (EC 3.6.1.7), encoded by BE88_RS07670. KEGG R01515; MetaNetX MNXR95410.
- 3-Phospho-D-glycerate + ATP <-> 3-Phospho-D-glyceroyl phosphate + ADP in the cytosol. Phosphoglycerate Kinase (EC 2.7.2.3), encoded by 868181.3.4372_30.peg. Rhea 14804; KEGG R01512; MetaNetX MNXR102538.
- 3-Phospho-D-glyceroyl phosphate <-> 2,3-bisphosphonato-D-glycerate(5-) + proton in the cytosol. Diphosphoglyceromutase (EC 5.4.2.4), encoded by BE88_RS15895. MetaNetX MNXR97765.
- D-Glycerate 2-phosphate <-> 3-Phospho-D-glycerate in the cytosol. Phosphoglycerate Mutase (EC 5.4.2.1, 5.4.2.11, 5.4.2.12), encoded by 868181.3.1140_33.peg or 868181.3.270_33.peg. Rhea 15904; KEGG R01518; MetaNetX MNXR102547.
- D-Fructose 1,6-bisphosphate + Water -> D-Fructose 6-phosphate + hydrogenphosphate in the cytosol. Fructose-Bisphosphatase (EC 3.1.3.11), encoded by 868181.3.4381_10.peg or 868181.3.4944_10.peg or 868181.3.5783_8.peg. MetaNetX MNXR99465.
- D-Glucose 6-phosphate <-> D-Fructose 6-phosphate in the cytosol. Glucose-6-Phosphate Isomerase (EC 5.3.1.9), encoded by 868181.3.5495_27.peg. MetaNetX MNXR102535.
- beta D-Glucose 1-phosphate <-> beta-D-glucose 6-phosphate in the cytosol. phosphoglucomutase (EC 5.4.2.2), encoded by (WP_000775799.1 or BE88_RS11400) or (BE88_RS11400 or WP_000775799.1). MetaNetX MNXR6562.
- D-Glucose 1-phosphate <-> D-Glucose 6-phosphate in the cytosol. Phosphoglucomutase (EC 5.4.2.2, 5.4.2.5, 5.4.2.8), encoded by BE88_RS05455 or (BE88_RS11400 or WP_000775799.1). KEGG R08639; MetaNetX MNXR102548.
- Water + Salicin 6-phosphate -> 2-(Hydroxymethyl)phenol + beta-D-glucose 6-phosphate in the cytosol. Salicin 6 phosphate glucohydrolase (EC 3.2.1.86), encoded by BE88_RS20415 or (BE88_RS12560 or WP_000110313.1 or BE88_RS21530 or WP_000289467.1 or WP_001375550.1 or WP_000078722.1 or BE88_RS25770) or (BE88_RS12560 or WP_000110313.1 or BE88_RS21530 or WP_000289467.1 or WP_001375550.1 or WP_000078722.1 or BE88_RS25770). MetaNetX MNXR54928.
- Arbutin 6-phosphate + Water -> D-Glucose 6-phosphate + Hydroquinone in the cytosol. Arbutin 6-phosphate glucohydrolase (EC 3.2.1.86), encoded by WP_000110313.1 or BE88_RS12560 or BE88_RS21530 or WP_000289467.1 or WP_001375550.1 or WP_000078722.1 or BE88_RS25770. MetaNetX MNXR80352.
- Arbutin 6-phosphate + Water -> beta-D-glucose 6-phosphate + Hydroquinone in the cytosol. Arbutin 6-phosphate glucohydrolase (EC 3.2.1.86), encoded by BE88_RS20415 or (BE88_RS25770 or WP_000078722.1 or WP_000289467.1 or WP_001375550.1 or WP_000110313.1 or BE88_RS21530 or BE88_RS12560) or (BE88_RS21530 or WP_000110313.1 or BE88_RS12560 or WP_001375550.1 or WP_000289467.1 or WP_000078722.1 or BE88_RS25770). MetaNetX MNXR79708.
- alpha-D-Hexose 1-phosphate <-> alpha-D-Hexose 6-phosphate in the cytosol. alpha-D-Hexose 1-phosphate 1,6-phosphomutase, encoded by BE88_RS11400 or WP_000775799.1.
- Ethanol + Nicotinamide adenine dinucleotide <-> Acetaldehyde + proton + Nicotinamide adenine dinucleotide - reduced in the cytosol. alcohol dehydrogenase (ethanol) (EC 1.1.1.1, 1.1.1.71), encoded by (BE88_RS29015 or BE88_RS26570 or BE88_RS12275 or WP_001345756.1 or BE88_RS03270 or BE88_RS10635 or WP_000737339.1) or (BE88_RS29015 or WP_001345756.1 or BE88_RS10635 or BE88_RS03270 or BE88_RS12275 or BE88_RS26570 or WP_000737339.1). Rhea 25293; KEGG R00754; MetaNetX MNXR95725.
- Acetaldehyde + Water + Nicotinamide adenine dinucleotide -> Acetate + 2 proton + Nicotinamide adenine dinucleotide - reduced in the cytosol. Aldehyde Dehydrogenase (Acetaldehyde, NAD) (EC 1.2.1.3, 1.2.1.5), encoded by WP_000153502.1 or WP_000183978.1 or WP_000115913.1. Rhea 25297; KEGG R00710; MetaNetX MNXR95749.
- Acetate + ATP + Coenzyme A -> Acetyl-CoA + AMP + Diphosphate in the cytosol. Acetyl Coenzyme A Synthetase (EC 6.2.1.1), encoded by WP_000078239.1 or BE88_RS27665. Rhea 23179; KEGG R00235; MetaNetX MNXR95413.
- S-Acetyldihydrolipoamide + Coenzyme A <-> Acetyl-CoA + dihydrolipoamide in the cytosol. pyruvate dehydrogenase (dihydrolipoamide) reversible (EC 2.3.1.12), encoded by BE88_RS01990. MetaNetX MNXR55828.
- dihydrolipoamide + Nicotinamide adenine dinucleotide -> proton + lipoamide + Nicotinamide adenine dinucleotide - reduced in the cytosol. pyruvate dehydrogenase (dihydrolipoamide dehydrogenase) (EC 1.8.1.4), encoded by BE88_RS01995 or BE88_RS01995 or BE88_RS03140. MetaNetX MNXR55548.
- D-Glyceraldehyde + Water + Nicotinamide adenine dinucleotide -> D-glycerate + 2 proton + Nicotinamide adenine dinucleotide - reduced in the cytosol. aldehyde dehydrogenase D glyceraldehyde NAD, encoded by WP_000115913.1 or WP_000183978.1 or WP_000153502.1.
- 6-Phospho-beta-D-glucosyl-(1,4)-D-glucose + Water -> D-Glucose 6-phosphate + D-glucose in the cytosol. 6-phospho-beta-glucosidase (EC 3.2.1.86), encoded by (WP_000078722.1 or BE88_RS25770 or BE88_RS21530 or WP_000110313.1 or BE88_RS12560 or WP_001375550.1 or WP_000289467.1) or (BE88_RS21530 or WP_000110313.1 or BE88_RS12560 or WP_000289467.1 or WP_001375550.1 or WP_000078722.1 or BE88_RS25770). MetaNetX MNXR93692.
- beta D-glucose <-> D-glucose in the cytosol. aldose 1-epimerase (glucose), reversible (EC 5.1.3.3), encoded by (WP_000052660.1 or BE88_RS05810) or BE88_RS05825. MetaNetX MNXR93728.
- ATP + D-glucose -> ADP + D-Glucose 6-phosphate + proton in the cytosol. Hexokinase (D-Glucose:ATP) (EC 2.7.1.1, 2.7.1.2), encoded by BE88_RS18420 or WP_000170349.1. Rhea 17828; KEGG R00299; MetaNetX MNXR100612.
- D-Glycerate 2-phosphate <-> Water + Phosphoenolpyruvate in the cytosol. Enolase (EC 4.2.1.11), encoded by 868181.3.4191_3.peg. Rhea 10167; KEGG R00658; MetaNetX MNXR97932.
- ADP + proton + Phosphoenolpyruvate -> ATP + Pyruvate in the cytosol. Pyruvate Kinase (EC 2.7.1.40), encoded by 868181.3.2712_36.peg or 868181.3.2948_36.peg. Rhea 18160; KEGG R00200; MetaNetX MNXR103371.
- L-lactate + Nicotinamide adenine dinucleotide <-> proton + Nicotinamide adenine dinucleotide - reduced + Pyruvate in the cytosol. L-Lactate Dehydrogenase (EC 1.1.1.27), encoded by BE88_RS26455 or BE88_RS26455. Rhea 23447; KEGG R00703; MetaNetX MNXR101040.
- ATP + Water + Pyruvate -> AMP + 2 proton + Phosphoenolpyruvate + hydrogenphosphate in the cytosol. phosphoenolpyruvate synthase (EC 2.7.9.2), encoded by WP_000069375.1 or BE88_RS13530. MetaNetX MNXR4414.
- ATP + D-Fructose 1-phosphate -> ADP + D-Fructose 1,6-bisphosphate + proton in the cytosol. fructose-1-phosphate kinase (EC 2.7.1.56), encoded by ((BE88_RS16525 or WP_000091263.1) and unknown gene) or (BE88_RS05815 or WP_000053446.1). MetaNetX MNXR2301.
- D-Glucose 1-phosphate + Water -> D-glucose + hydrogenphosphate in the cytosol. Glucose-1-phosphatase, irreversible, encoded by BE88_RS08055.
- ATP + D-Glucose 1-phosphate + proton -> ADP alpha-D-glucoside(2-) + Diphosphate in the cytosol. glucose-1-phosphate adenylyltransferase (EC 2.7.7.27), encoded by (BE88_RS24150 or WP_000253975.1) and unknown gene. MetaNetX MNXR33815.
- ATP + beta D-glucose -> ADP + beta-D-glucose 6-phosphate + proton in the cytosol. ATPD-glucose 6-phosphotransferase (EC 2.7.1.1), encoded by WP_000170349.1 or BE88_RS18420. MetaNetX MNXR5673.
- 3-Phospho-D-erythronate <-> Water + Phosphoenol-4-deoxy-3-tetrulosonate in the cytosol. 3-Phospho-D-erythronate hydro-lyase, encoded by WP_001255609.1 or BE88_RS17585.
- ATP + D-Tagatose 6-phosphate -> ADP + proton + D-Tagatose 1,6-biphosphate in the cytosol. Phosphofructokinase (EC 2.7.1.11), encoded by ((WP_000091263.1 or BE88_RS16525) and unknown gene) or BE88_RS24590 or (BE88_RS05815 or WP_000053446.1). MetaNetX MNXR4173.

Subsystem: Glycolysis/gluconeogenesis